One subsystem of Pseudomonas_E_yamanorum_MAG_01__testmultiplegenomes_RAST_fbamodel_SEED_model (TheMEMOLab/SalmonMicrobialGenomeAtlas_SMGA), a genome-scale metabolic model of an organism or community that the file does not name: 7 reactions and 11 genes.
The model file names no subsystems; reactions are grouped by the subsystem or pathway that their identifiers have in BiGG, VMH, KEGG or MetaCyc, so a group may be only a fragment of its pathway.

1. Pyruvate:carbon-dioxide ligase (ADP-forming), EC 6.4.1.1
   ATP + Pyruvate + H2CO3 <=> ADP + Phosphate + Oxaloacetate + H+  (cytosol_0)
   Genes: Pseudomonas_E_yamanorum_MAG_01__testmultiplegenomes.RAST.CDS.539 or Pseudomonas_E_yamanorum_MAG_01__testmultiplegenomes.RAST.CDS.1867 or Pseudomonas_E_yamanorum_MAG_01__testmultiplegenomes.RAST.CDS.1866

2. acetyl CoA oxaloacetate C acetyltransferase thioester hydrolysing, EC 2.3.3.1, 2.3.3.16, 2.3.3.3
   H2O + Acetyl-CoA + Oxaloacetate => CoA + H+ + Citrate  (cytosol_0)
   Genes: Pseudomonas_E_yamanorum_MAG_01__testmultiplegenomes.RAST.CDS.1942

3. S malate hydro lyase fumarate forming, EC 4.2.1.2
   L-Malate <=> H2O + Fumarate  (cytosol_0)
   Genes: Pseudomonas_E_yamanorum_MAG_01__testmultiplegenomes.RAST.CDS.2056

4. Isocitrate:NADP+ oxidoreductase (decarboxylating), EC 1.1.1.42
   NADP + Isocitrate <=> NADPH + H+ + Oxalosuccinate  (cytosol_0)
   Genes: Pseudomonas_E_yamanorum_MAG_01__testmultiplegenomes.RAST.CDS.28 or Pseudomonas_E_yamanorum_MAG_01__testmultiplegenomes.RAST.CDS.1117 or Pseudomonas_E_yamanorum_MAG_01__testmultiplegenomes.RAST.CDS.29 or Pseudomonas_E_yamanorum_MAG_01__testmultiplegenomes.RAST.CDS.138

5. oxalosuccinate carboxy lyase 2 oxoglutarate forming, EC 1.1.1.42, 4.1.1.-
   H+ + Oxalosuccinate => CO2 + 2-Oxoglutarate  (cytosol_0)
   Genes: Pseudomonas_E_yamanorum_MAG_01__testmultiplegenomes.RAST.CDS.138 or Pseudomonas_E_yamanorum_MAG_01__testmultiplegenomes.RAST.CDS.29 or Pseudomonas_E_yamanorum_MAG_01__testmultiplegenomes.RAST.CDS.1117 or Pseudomonas_E_yamanorum_MAG_01__testmultiplegenomes.RAST.CDS.28

6. 2-Oxoglutarate:Thiamin diphosphate 2-oxidoreductase(decarboxylating, EC 1.2.4.2
   2-Oxoglutarate + TPP + H+ => CO2 + 3-Carboxy-1-hydroxypropyl-ThPP  (cytosol_0)
   Genes: Pseudomonas_E_yamanorum_MAG_01__testmultiplegenomes.RAST.CDS.250 or Pseudomonas_E_yamanorum_MAG_01__testmultiplegenomes.RAST.CDS.1947

7. 3-Carboxy-1-hydroxypropyl-ThPP:lipoamde, EC 1.2.4.2
   Lipoamide + 3-Carboxy-1-hydroxypropyl-ThPP <=> TPP + S-Succinyldihydrolipoamide  (cytosol_0)
   Genes: Pseudomonas_E_yamanorum_MAG_01__testmultiplegenomes.RAST.CDS.1947 or Pseudomonas_E_yamanorum_MAG_01__testmultiplegenomes.RAST.CDS.250

Subsystem: Citrate cycle (TCA cycle)